Pathway: 2-Oxocarboxylic acid metabolism - Actinokineospora sp. UTMC 2448
KEGG pathway actu01210
Organism: Actinokineospora sp. UTMC 2448 (Prokaryotes > Bacteria > Actinomycetota > Actinokineospora)
Genes are placed on KEGG's reference pathway by orthology. The organism may not use every step.
Class: Pathway map

Valine/isoleucine biosynthesis, pyruvate => valine / 2-oxobutanoate => isoleucine (module M00019, complete in this genome)
1) Pyruvate => (S)-2-Acetolactate. (S)-2-Acetolactate + CO2 <=> 2 Pyruvate (R00226, EC 2.2.1.6). Catalysed by acetolactate synthase I/II/III large subunit: ilvX (Actkin_01506), ilvB1 (Actkin_04992); acetolactate synthase I/III small subunit: ilvH (Actkin_04993).
2) (S)-2-Acetolactate <=> 3-Hydroxy-3-methyl-2-oxobutanoic acid (R05071, EC 1.1.1.86). Catalysed by ketol-acid reductoisomerase: ilvC (Actkin_04994).
3) 3-Hydroxy-3-methyl-2-oxobutanoic acid => (R)-2,3-Dihydroxy-3-methylbutanoate. (R)-2,3-Dihydroxy-3-methylbutanoate + NADP+ <=> 3-Hydroxy-3-methyl-2-oxobutanoic acid + NADPH + H+ (R04440, EC 1.1.1.86). Catalysed by ketol-acid reductoisomerase: ilvC.
* Alternative to steps 2-3: (S)-2-Acetolactate => (R)-2,3-Dihydroxy-3-methylbutanoate. (R)-2,3-Dihydroxy-3-methylbutanoate + NADP+ <=> (S)-2-Acetolactate + NADPH + H+ (R04439, EC 1.1.1.86). Catalysed by ketol-acid reductoisomerase: ilvC.
4) (R)-2,3-Dihydroxy-3-methylbutanoate => 3-Methyl-2-oxobutanoic acid. (R)-2,3-Dihydroxy-3-methylbutanoate <=> 3-Methyl-2-oxobutanoic acid + H2O (R04441, EC 4.2.1.9). Catalysed by dihydroxy-acid dehydratase: ilvD (Actkin_04990).
5) 3-Methyl-2-oxobutanoic acid <=> L-Valine. L-Valine + 2-Oxoglutarate <=> 3-Methyl-2-oxobutanoic acid + L-Glutamate (R01214, EC 2.6.1.42). Catalysed by branched-chain amino acid aminotransferase: ilvE (Actkin_01547).
6) New starting compound: 2-Oxobutanoate => (S)-2-Aceto-2-hydroxybutanoate. Pyruvate + 2-Oxobutanoate <=> (S)-2-Aceto-2-hydroxybutanoate + CO2 (R08648, EC 2.2.1.6). Catalysed by acetolactate synthase I/II/III large subunit: ilvX, ilvB1; acetolactate synthase I/III small subunit: ilvH.
7) (S)-2-Aceto-2-hydroxybutanoate <=> (R)-3-Hydroxy-3-methyl-2-oxopentanoate (R05069, EC 1.1.1.86). Catalysed by ketol-acid reductoisomerase: ilvC.
8) (R)-3-Hydroxy-3-methyl-2-oxopentanoate => (R)-2,3-Dihydroxy-3-methylpentanoate. (R)-2,3-Dihydroxy-3-methylpentanoate + NADP+ <=> (R)-3-Hydroxy-3-methyl-2-oxopentanoate + NADPH + H+ (R05068, EC 1.1.1.86). Catalysed by ketol-acid reductoisomerase: ilvC.
9) (R)-2,3-Dihydroxy-3-methylpentanoate => (S)-3-Methyl-2-oxopentanoic acid. (R)-2,3-Dihydroxy-3-methylpentanoate <=> (S)-3-Methyl-2-oxopentanoic acid + H2O (R05070, EC 4.2.1.9). Catalysed by dihydroxy-acid dehydratase: ilvD.
10) (S)-3-Methyl-2-oxopentanoic acid <=> L-Isoleucine. L-Isoleucine + 2-Oxoglutarate <=> (S)-3-Methyl-2-oxopentanoic acid + L-Glutamate (R02199, EC 2.6.1.42). Catalysed by branched-chain amino acid aminotransferase: ilvE.

Citrate cycle, first carbon oxidation, oxaloacetate => 2-oxoglutarate (module M00010, complete in this genome)
1) Oxaloacetate + Acetyl-CoA => Citrate. Citrate + CoA <=> Acetyl-CoA + H2O + Oxaloacetate (R00351, EC 2.3.3.1). Catalysed by citrate synthase: citA (Actkin_00518), gltA2 (Actkin_00528).
2) Citrate => Isocitrate. Citrate <=> cis-Aconitate + H2O (R01325, EC 4.2.1.3). Catalysed by aconitate hydratase A / 2-methylisocitrate dehydratase: acnA (Actkin_04009). Then: Isocitrate <=> cis-Aconitate + H2O (R01900, EC 4.2.1.3). Catalysed by aconitate hydratase A / 2-methylisocitrate dehydratase: acnA. Alternatively: Citrate <=> Isocitrate (R01324, EC 4.2.1.3). Catalysed by aconitate hydratase A / 2-methylisocitrate dehydratase: acnA.
3) Isocitrate => 2-Oxoglutarate. Isocitrate + NADP+ <=> Oxalosuccinate + NADPH + H+ (R01899, EC 1.1.1.42). Catalysed by isocitrate dehydrogenase: icd (Actkin_05793). Then: Oxalosuccinate <=> 2-Oxoglutarate + CO2 (R00268, EC 1.1.1.42). Catalysed by isocitrate dehydrogenase: icd. Alternatively: Isocitrate + NADP+ <=> 2-Oxoglutarate + CO2 + NADPH + H+ (R00267, EC 1.1.1.42). Catalysed by isocitrate dehydrogenase: icd.

Ornithine biosynthesis, glutamate => ornithine (module M00028, complete in this genome)
1) L-Glutamate => N-Acetyl-L-glutamate. Acetyl-CoA + L-Glutamate <=> CoA + N-Acetyl-L-glutamate (R00259, EC 2.3.1.1). Catalysed by amino-acid N-acetyltransferase: argA_1 (Actkin_04740), argA_2 (Actkin_04771); glutamate N-acetyltransferase / amino-acid N-acetyltransferase: argJ (Actkin_02043); N-acetylglutamate synthase: Actkin_00790.
2) N-Acetyl-L-glutamate => N-Acetyl-L-glutamate 5-phosphate. ATP + N-Acetyl-L-glutamate <=> ADP + N-Acetyl-L-glutamate 5-phosphate (R02649, EC 2.7.2.8). Catalysed by acetylglutamate kinase: argB (Actkin_02044).
3) N-Acetyl-L-glutamate 5-phosphate => N-Acetyl-L-glutamate 5-semialdehyde. N-Acetyl-L-glutamate 5-semialdehyde + Orthophosphate + NADP+ <=> N-Acetyl-L-glutamate 5-phosphate + NADPH + H+ (R03443, EC 1.2.1.38). Catalysed by N-acetyl-gamma-glutamyl-phosphate reductase: argC (Actkin_02042).
4) N-Acetyl-L-glutamate 5-semialdehyde => N-Acetylornithine. N-Acetylornithine + 2-Oxoglutarate <=> N-Acetyl-L-glutamate 5-semialdehyde + L-Glutamate (R02283, EC 2.6.1.11). Catalysed by acetylornithine/N-succinyldiaminopimelate aminotransferase: argD_1 (Actkin_02045).
5) N-Acetylornithine => L-Ornithine. N-Acetylornithine + L-Glutamate <=> L-Ornithine + N-Acetyl-L-glutamate (R02282, EC 2.3.1.35). Catalysed by glutamate N-acetyltransferase / amino-acid N-acetyltransferase: argJ.

Leucine biosynthesis, 2-oxoisovalerate => 2-oxoisocaproate (module M00432, complete in this genome)
1) 3-Methyl-2-oxobutanoic acid + Acetyl-CoA => alpha-Isopropylmalate. alpha-Isopropylmalate + CoA <=> Acetyl-CoA + 3-Methyl-2-oxobutanoic acid + H2O (R01213, EC 2.3.3.13). Catalysed by 2-isopropylmalate synthase: leuA_1 (Actkin_00242), leuA_2 (Actkin_04980).
2) alpha-Isopropylmalate => (2R,3S)-3-Isopropylmalate. alpha-Isopropylmalate <=> 2-Isopropylmaleate + H2O (R03968, EC 4.2.1.33). Catalysed by 3-isopropylmalate/(R)-2-methylmalate dehydratase large subunit: leuC (Actkin_04959); 3-isopropylmalate/(R)-2-methylmalate dehydratase small subunit: leuD (Actkin_04958). Then: (2R,3S)-3-Isopropylmalate <=> 2-Isopropylmaleate + H2O (R04001, EC 4.2.1.33). Catalysed by 3-isopropylmalate/(R)-2-methylmalate dehydratase large subunit: leuC; 3-isopropylmalate/(R)-2-methylmalate dehydratase small subunit: leuD.
3) (2R,3S)-3-Isopropylmalate => 4-Methyl-2-oxopentanoate. (2R,3S)-3-Isopropylmalate + NAD+ <=> (2S)-2-Isopropyl-3-oxosuccinate + NADH + H+ (R04426, EC 1.1.1.85). Catalysed by 3-isopropylmalate dehydrogenase: leuB (Actkin_04983). Then: 4-Methyl-2-oxopentanoate + CO2 <=> (2S)-2-Isopropyl-3-oxosuccinate (R01652). Non-enzymatic.

Ectoine biosynthesis, aspartate => ectoine (module M00033, complete in this genome)
1) L-Aspartate => 4-Phospho-L-aspartate. ATP + L-Aspartate <=> ADP + 4-Phospho-L-aspartate (R00480, EC 2.7.2.4). Catalysed by aspartate kinase: ask (Actkin_00247).
2) 4-Phospho-L-aspartate => L-Aspartate 4-semialdehyde. L-Aspartate 4-semialdehyde + Orthophosphate + NADP+ <=> 4-Phospho-L-aspartate + NADPH + H+ (R02291, EC 1.2.1.11). Catalysed by aspartate-semialdehyde dehydrogenase: asd (Actkin_00248).
3) L-Aspartate 4-semialdehyde => L-2,4-Diaminobutanoate. L-Glutamate + L-Aspartate 4-semialdehyde <=> 2-Oxoglutarate + L-2,4-Diaminobutanoate (R06977, EC 2.6.1.76). Catalysed by diaminobutyrate-2-oxoglutarate transaminase: ectB (Actkin_00429).
4) L-2,4-Diaminobutanoate => N(gamma)-Acetyldiaminobutyrate. L-2,4-Diaminobutanoate + Acetyl-CoA <=> N(gamma)-Acetyldiaminobutyrate + CoA (R06978, EC 2.3.1.178). Catalysed by L-2,4-diaminobutyric acid acetyltransferase: ectA_1 (Actkin_00428), ectA_2 (Actkin_03236).
5) N(gamma)-Acetyldiaminobutyrate => Ectoine. N(gamma)-Acetyldiaminobutyrate <=> H2O + Ectoine (R06979, EC 4.2.1.108). Catalysed by L-ectoine synthase: ectC_1 (Actkin_00430), ectC_2 (Actkin_03250).

Isoleucine biosynthesis, pyruvate => 2-oxobutanoate (module M00535, partly present)
1) Pyruvate => (R)-2-Methylmalate. Reaction R07399. No gene is listed for this step.
2) (R)-2-Methylmalate => 2-Methylmaleate. (R)-2-Methylmalate <=> 2-Methylmaleate + H2O (R03896, EC 4.2.1.35). Catalysed by 3-isopropylmalate/(R)-2-methylmalate dehydratase large subunit: leuC; 3-isopropylmalate/(R)-2-methylmalate dehydratase small subunit: leuD.
3) 2-Methylmaleate => D-erythro-3-Methylmalate. 2-Methylmaleate + H2O <=> D-erythro-3-Methylmalate (R03898, EC 4.2.1.35). Catalysed by 3-isopropylmalate/(R)-2-methylmalate dehydratase large subunit: leuC; 3-isopropylmalate/(R)-2-methylmalate dehydratase small subunit: leuD.
4) D-erythro-3-Methylmalate => 2-Oxobutanoate. 2-Oxobutanoate + CO2 + NADH + H+ <=> D-erythro-3-Methylmalate + NAD+ (R00994, EC 1.1.1.85). Catalysed by 3-isopropylmalate dehydrogenase: leuB.

Further reactions
* 2-Oxoglutarate => Succinyl-CoA. 2 Reduced ferredoxin + Succinyl-CoA + CO2 + 2 H+ <=> 2 Oxidized ferredoxin + 2-Oxoglutarate + CoA (R01197, EC 1.2.7.11, 1.2.7.3). Catalysed by 2-oxoglutarate/2-oxoacid ferredoxin oxidoreductase subunit alpha: korA (Actkin_06002); 2-oxoglutarate/2-oxoacid ferredoxin oxidoreductase subunit beta: korB (Actkin_06003).
* 2-Oxoglutarate => Succinyl-CoA. 2-Oxoglutarate + CoA + NAD+ <=> Succinyl-CoA + CO2 + NADH + H+ (R08549, EC 1.2.1.105). Catalysed by dihydrolipoyl dehydrogenase: pdhD (Actkin_01543), lpdC (Actkin_04511); multifunctional 2-oxoglutarate metabolism enzyme: kgd (Actkin_05433).
* 2-Oxoadipate => Glutaryl-CoA. 2-Oxoadipate + CoA + NAD+ <=> Glutaryl-CoA + CO2 + NADH + H+ (R01933, EC 1.2.1.-). Catalysed by dihydrolipoyl dehydrogenase: pdhD, lpdC.
* 2-Oxoadipate <=> L-2-Aminoadipate. L-2-Aminoadipate + 2-Oxoglutarate <=> 2-Oxoadipate + L-Glutamate (R01939, EC 2.6.1.39). Catalysed by 2-aminoadipate transaminase: lysN_2 (Actkin_05974), lysN_4 (Actkin_06481).
* Pyruvate => Acetyl-CoA. Pyruvate + CoA + NAD+ <=> Acetyl-CoA + CO2 + NADH + H+ (R00209, EC 1.2.1.104). Catalysed by pyruvate dehydrogenase E1 component: aceE (Actkin_01527); dihydrolipoyl dehydrogenase: pdhD, lpdC; pyruvate dehydrogenase E2 component (dihydrolipoyllysine-residue acetyltransferase): aceF (Actkin_01542).
* Pyruvate => Acetyl-CoA. 2 Reduced ferredoxin + Acetyl-CoA + CO2 + 2 H+ <=> 2 Oxidized ferredoxin + Pyruvate + CoA (R01196, EC 1.2.7.11). Catalysed by 2-oxoglutarate/2-oxoacid ferredoxin oxidoreductase subunit alpha: korA; 2-oxoglutarate/2-oxoacid ferredoxin oxidoreductase subunit beta: korB.
* 3-Methyl-2-oxobutanoic acid => 2-Methylpropanoyl-CoA. 3-Methyl-2-oxobutanoic acid + CoA + NAD+ <=> 2-Methylpropanoyl-CoA + CO2 + NADH + H+ (R01210, EC 1.2.1.25). Catalysed by 2-oxoisovalerate dehydrogenase E1 component subunit alpha: bkdA (Actkin_06381); 2-oxoisovalerate dehydrogenase E1 component subunit beta: bkdB (Actkin_06380); dihydrolipoyl dehydrogenase: pdhD, lpdC; 2-oxoisovalerate dehydrogenase E2 component (dihydrolipoyl transacylase): pdhC (Actkin_06379).
* 2-Oxobutanoate <=> (S)-2-Aminobutanoate. (S)-2-Aminobutanoate + 2-Oxoglutarate <=> 2-Oxobutanoate + L-Glutamate (R10991, EC 2.6.1.42). Catalysed by branched-chain amino acid aminotransferase: ilvE.
* (S)-3-Methyl-2-oxopentanoic acid => (S)-2-Methylbutanoyl-CoA. (S)-3-Methyl-2-oxopentanoic acid + CoA + NAD+ <=> (S)-2-Methylbutanoyl-CoA + CO2 + NADH + H+ (R03171, EC 1.2.1.25). Catalysed by 2-oxoisovalerate dehydrogenase E1 component subunit alpha: bkdA; 2-oxoisovalerate dehydrogenase E1 component subunit beta: bkdB; dihydrolipoyl dehydrogenase: pdhD, lpdC; 2-oxoisovalerate dehydrogenase E2 component (dihydrolipoyl transacylase): pdhC.
* alpha-Isopropylmalate => (2R,3S)-3-Isopropylmalate. (2R,3S)-3-Isopropylmalate <=> alpha-Isopropylmalate (R10170, EC 4.2.1.33). Catalysed by 3-isopropylmalate/(R)-2-methylmalate dehydratase large subunit: leuC; 3-isopropylmalate/(R)-2-methylmalate dehydratase small subunit: leuD.
* (2R,3S)-3-Isopropylmalate => 4-Methyl-2-oxopentanoate. (2R,3S)-3-Isopropylmalate + NAD+ <=> 4-Methyl-2-oxopentanoate + CO2 + NADH + H+ (R10052, EC 1.1.1.85). Catalysed by 3-isopropylmalate dehydrogenase: leuB.
* 4-Methyl-2-oxopentanoate <=> L-Leucine. L-Leucine + 2-Oxoglutarate <=> 4-Methyl-2-oxopentanoate + L-Glutamate (R01090, EC 2.6.1.42). Catalysed by branched-chain amino acid aminotransferase: ilvE.
* 4-Methyl-2-oxopentanoate => 3-Methylbutanoyl-CoA. 4-Methyl-2-oxopentanoate + CoA + NAD+ <=> 3-Methylbutanoyl-CoA + CO2 + NADH + H+ (R01651, EC 1.2.1.25). Catalysed by 2-oxoisovalerate dehydrogenase E1 component subunit alpha: bkdA; 2-oxoisovalerate dehydrogenase E1 component subunit beta: bkdB; dihydrolipoyl dehydrogenase: pdhD, lpdC; 2-oxoisovalerate dehydrogenase E2 component (dihydrolipoyl transacylase): pdhC.
* L-Alanine <=> Pyruvate. L-Alanine + Glyoxylate <=> Pyruvate + Glycine (R00369, EC 2.6.1.44, 2.6.1.-). Catalysed by alanine-glyoxylate transaminase / serine-glyoxylate transaminase / serine-pyruvate transaminase: pucG (Actkin_01999); 2-aminoadipate transaminase: lysN_2, lysN_4.
* 2-(2'-Methylthio)ethylmalic acid <=> 3-(2'-Methylthio)ethylmalic acid (R08620, EC 4.2.1.170). Catalysed by 3-isopropylmalate/(R)-2-methylmalate dehydratase large subunit: leuC.
* Links 2-Oxo-5-methylthiopentanoic acid and Homomethionine. 2-Oxo-5-methylthiopentanoic acid + L-Amino acid <=> Homomethionine + 2-Oxo acid (R08622, EC 2.6.1.-). Catalysed by branched-chain amino acid aminotransferase: ilvE.
* 2-(3'-Methylthio)propylmalic acid <=> 3-(3'-Methylthio)propylmalic acid (R08624, EC 4.2.1.170). Catalysed by 3-isopropylmalate/(R)-2-methylmalate dehydratase large subunit: leuC.
* Links 2-Oxo-6-methylthiohexanoic acid and Dihomomethionine. 2-Oxo-6-methylthiohexanoic acid + L-Amino acid <=> Dihomomethionine + 2-Oxo acid (R08626, EC 2.6.1.-). Catalysed by branched-chain amino acid aminotransferase: ilvE.
* 2-(4'-Methylthio)butylmalic acid <=> 3-(4'-Methylthio)butylmalic acid (R08628, EC 4.2.1.170). Catalysed by 3-isopropylmalate/(R)-2-methylmalate dehydratase large subunit: leuC.
* 2-(5'-Methylthio)pentylmalic acid <=> 3-(5'-Methylthio)pentylmalic acid (R08634, EC 4.2.1.170). Catalysed by 3-isopropylmalate/(R)-2-methylmalate dehydratase large subunit: leuC.
* 2-(6'-Methylthio)hexylmalic acid <=> 3-(6'-Methylthio)hexylmalic acid (R08641, EC 4.2.1.170). Catalysed by 3-isopropylmalate/(R)-2-methylmalate dehydratase large subunit: leuC.
* 2-(7'-Methylthio)heptylmalic acid <=> 3-(7'-Methylthio)heptylmalic acid (R08645, EC 4.2.1.170). Catalysed by 3-isopropylmalate/(R)-2-methylmalate dehydratase large subunit: leuC.

Modules complete in this genome
* Valine/isoleucine biosynthesis, pyruvate => valine / 2-oxobutanoate => isoleucine (M00019)
* Ornithine biosynthesis, glutamate => ornithine (M00028)
* Ectoine biosynthesis, aspartate => ectoine (M00033)
* Citrate cycle, first carbon oxidation, oxaloacetate => 2-oxoglutarate (M00010)
* Citrate cycle, second carbon oxidation, 2-oxoglutarate => oxaloacetate (M00011)
* Leucine biosynthesis, 2-oxoisovalerate => 2-oxoisocaproate (M00432)
* Pyruvate oxidation, pyruvate => acetyl-CoA (M00307)
